acrylate degradation II in an organism or community that the file does not name
Subsystem of C_symbiosum (DriesClose/Validation-PaRMMoSaHN), a genome-scale metabolic model of an organism or community that the file does not name. It holds 4 reactions and 4 genes.

reaction | equation | compartment | EC | gene rule | PMID
Propanoate:CoA ligase (AMP-forming) | ATP + CoA + Propionate → PPi + H+ + AMP + Propionyl-CoA | cytosol | 6.2.1.17 | - | -
ATP:propanoate adenylyltransferase | ATP + Propionate → PPi + Propionyladenylate | cytosol | 6.2.1.17 | - | -
Propionyladenylate:CoA propionyltransferase | CoA + Propionyladenylate → H+ + AMP + Propionyl-CoA | cytosol | 6.2.1.17 | - | -
3-Hydroxypropionyl-CoA hydro-lyase | 3-Hydroxypropanoyl-CoA ⇌ H2O + Acrylyl-CoA | cytosol | 4.2.1.116 | NOEMGP_10640 or NOEMGP_10675 or NOEMGP_14210 or NOEMGP_15035 | -

Genes: NOEMGP_10640, NOEMGP_10675, NOEMGP_14210, NOEMGP_15035